Pathway: Pentose and glucuronate interconversions - Bacillus subtilis subsp. subtilis AG1839
KEGG pathway bsut00040
Organism: Bacillus subtilis subsp. subtilis AG1839 (Prokaryotes > Bacteria > Bacilli > Bacillus)
Projected from a reference pathway through KEGG orthologs, so not all of it need apply to this organism.
Class: Metabolism > Carbohydrate metabolism

Galacturonate degradation, bacteria, galacturonate => pyruvate + glyceraldehyde-3P (module M00631, complete in this genome)
1) D-Galacturonate <=> D-Tagaturonate (R01983, EC 5.3.1.12). Catalysed by glucuronate isomerase: uxaC (BSUB_01339).
2) D-Tagaturonate => D-Altronate. D-Altronate + NAD+ <=> D-Tagaturonate + NADH + H+ (R02555, EC 1.1.1.58). Catalysed by tagaturonate reductase: uxaB (BSUB_01347).
3) D-Altronate => 2-Dehydro-3-deoxy-D-gluconate. D-Altronate <=> 2-Dehydro-3-deoxy-D-gluconate + H2O (R01540, EC 4.2.1.7). Catalysed by altronate hydrolase: uxaA (BSUB_01348).
4) 2-Dehydro-3-deoxy-D-gluconate <=> 2-Dehydro-3-deoxy-6-phospho-D-gluconate. ATP + 2-Dehydro-3-deoxy-D-gluconate <=> ADP + 2-Dehydro-3-deoxy-6-phospho-D-gluconate (R01541, EC 2.7.1.45). Catalysed by 2-dehydro-3-deoxygluconokinase: kdgK (BSUB_02377).
5) 2-Dehydro-3-deoxy-6-phospho-D-gluconate <=> Pyruvate + D-Glyceraldehyde 3-phosphate. 2-Dehydro-3-deoxy-6-phospho-D-gluconate <=> D-Glyceraldehyde 3-phosphate + Pyruvate (R05605, EC 4.1.2.14). Catalysed by 2-dehydro-3-deoxyphosphogluconate aldolase / (4S)-4-hydroxy-2-oxoglutarate aldolase: kdgA (BSUB_02376).

Further reactions
* UDP-glucose <=> UDP-glucuronate. UDP-glucose + H2O + 2 NAD+ <=> UDP-glucuronate + 2 NADH + 2 H+ (R00286, EC 1.1.1.22). Catalysed by UDPglucose 6-dehydrogenase: ytcA (BSUB_03276), tuaD (BSUB_03789), ugd (BSUB_03856).
* Xylitol <=> D-Xylulose. Xylitol + NAD+ <=> D-Xylulose + NADH + H+ (R01896, EC 1.1.1.14). Catalysed by L-iditol 2-dehydrogenase: gutB (BSUB_00682).
* D-Xylulose <=> D-Xylulose 5-phosphate. ATP + D-Xylulose <=> ADP + D-Xylulose 5-phosphate (R01639, EC 2.7.1.17). Catalysed by xylulokinase: xylB (BSUB_01893).
* Digalacturonate => D-Galacturonate. Digalacturonate + H2O <=> 2 D-Galacturonate (R07413, EC 3.2.1.67). Catalysed by galacturan 1,4-alpha-galacturonidase: lplD (BSUB_00786).
* D-Glucose 1-phosphate => UDP-glucose. UTP + D-Glucose 1-phosphate <=> Diphosphate + UDP-glucose (R00289, EC 2.7.7.9). Catalysed by UTP--glucose-1-phosphate uridylyltransferase: yngB (BSUB_01956), ytdA (BSUB_03275), gtaB (BSUB_03798), BSUB_03802.
* D-Glucuronate <=> D-Fructuronate (R01482, EC 5.3.1.12). Catalysed by glucuronate isomerase: uxaC.
* D-Mannonate <=> 2-Dehydro-3-deoxy-D-gluconate. D-Mannonate <=> 2-Dehydro-3-deoxy-D-gluconate + H2O (R05606, EC 4.2.1.8). Catalysed by mannonate dehydratase: uxuA (BSUB_01343).
* L-Xylulose <=> L-Xylulose 1-phosphate. ATP + L-Xylulose <=> ADP + L-Xylulose 1-phosphate (R01902, EC 2.7.1.5). Catalysed by rhamnulokinase: yulC (BSUB_03335).
* 2,5-Dioxopentanoate => 2-Oxoglutarate. 2,5-Dioxopentanoate + NAD+ + H2O <=> 2-Oxoglutarate + NADH + H+ (R11768, EC 1.2.1.-). Catalysed by alpha-ketoglutaric semialdehyde dehydrogenase: ycbD (BSUB_00295).
* D-Xylose <=> D-Xylulose (R01432, EC 5.3.1.5). Catalysed by xylose isomerase: xylA (BSUB_01892).
* D-Xylulose <=> D-Lyxose (R01898, EC 5.3.1.15). Catalysed by D-lyxose ketol-isomerase: BSUB_00473.
* Pectate => 4-(4-Deoxy-alpha-D-gluc-4-enuronosyl)-D-galacturonate. Pectate <=> 4-(4-Deoxy-alpha-D-gluc-4-enuronosyl)-D-galacturonate + Pectate (R02361, EC 4.2.2.2). Catalysed by pectate lyase: pel (BSUB_00830); pectate lyase C: pelC (BSUB_03725).
* 5-Dehydro-4-deoxy-D-glucuronate <=> (4S)-4,6-Dihydroxy-2,5-dioxohexanoate (R04383, EC 5.3.1.17). Catalysed by 4-deoxy-L-threo-5-hexosulose-uronate ketol-isomerase: kduI (BSUB_02379).
* 2-Dehydro-3-deoxy-D-gluconate <=> (4S)-4,6-Dihydroxy-2,5-dioxohexanoate. 2-Dehydro-3-deoxy-D-gluconate + NAD+ <=> (4S)-4,6-Dihydroxy-2,5-dioxohexanoate + NADH + H+ (R01542, EC 1.1.1.127). Catalysed by 2-dehydro-3-deoxy-D-gluconate 5-dehydrogenase: kduD (BSUB_02380).
* D-Ribulose 5-phosphate <=> D-Xylulose 5-phosphate (R01529, EC 5.1.3.1). Catalysed by ribulose-phosphate 3-epimerase: rpe (BSUB_01710).
* D-Ribulose <=> D-Ribulose 5-phosphate. ATP + D-Ribulose <=> ADP + D-Ribulose 5-phosphate (R01526, EC 2.7.1.16). Catalysed by L-ribulokinase: araB (BSUB_03067).
* L-Arabinose <=> L-Ribulose (R01761, EC 5.3.1.4). Catalysed by L-arabinose isomerase: araA (BSUB_03068).
* L-Ribulose <=> L-Ribulose 5-phosphate. ATP + L-Ribulose <=> ADP + L-Ribulose 5-phosphate (R02439, EC 2.7.1.16). Catalysed by L-ribulokinase: araB.
* L-Ribulose 5-phosphate <=> D-Xylulose 5-phosphate (R05850, EC 5.1.3.4). Catalysed by L-ribulose-5-phosphate 4-epimerase: araD (BSUB_03066).

Modules complete in this genome
* Galacturonate degradation, bacteria, galacturonate => pyruvate + glyceraldehyde-3P (M00631)
